# Aminoacyl-tRNA biosynthesis - Psychrobacillus sp. L3
KEGG pathway psyl00970
Organism: Psychrobacillus sp. L3 (Prokaryotes > Bacteria > Bacilli > Psychrobacillus)
Genes are placed on KEGG's reference pathway by orthology. The organism may not use every step.
Only part of this genome's gene assignments is listed here.
Class: Genetic Information Processing > Translation

Reactions
* L-Asparagine => L-Asparaginyl-tRNA(Asn). ATP + L-Asparagine + tRNA(Asn) <=> AMP + Diphosphate + L-Asparaginyl-tRNA(Asn) (R03648, EC 6.1.1.22). Catalysed by asparaginyl-tRNA synthetase: asnS (ACEPXD_07520).
* L-Asparaginyl-tRNA(Asn) => L-Aspartyl-tRNA(Asn). L-Asparaginyl-tRNA(Asn) + L-Glutamate + Orthophosphate + ADP <=> L-Aspartyl-tRNA(Asn) + L-Glutamine + ATP + H2O (R04212, EC 6.3.5.6). Catalysed by aspartyl-tRNA(Asn)/glutamyl-tRNA(Gln) amidotransferase subunit B: gatB (ACEPXD_16050).
* L-Glutamate => L-Glutamyl-tRNA(Gln). ATP + L-Glutamate + tRNA(Gln) <=> AMP + Diphosphate + L-Glutamyl-tRNA(Gln) (R03651, EC 6.1.1.24). Catalysed by nondiscriminating glutamyl-tRNA synthetase: gltX (ACEPXD_19085).
* Glutaminyl-tRNA => L-Glutamyl-tRNA(Gln). Glutaminyl-tRNA + L-Glutamate + Orthophosphate + ADP <=> L-Glutamyl-tRNA(Gln) + L-Glutamine + ATP + H2O (R03905, EC 6.3.5.7). Catalysed by aspartyl-tRNA(Asn)/glutamyl-tRNA(Gln) amidotransferase subunit B: gatB.
* L-Glutamate => L-Glutamyl-tRNA(Glu). tRNA(Glu) + L-Glutamate + ATP <=> L-Glutamyl-tRNA(Glu) + Diphosphate + AMP (R05578, EC 6.1.1.24). Catalysed by nondiscriminating glutamyl-tRNA synthetase: gltX.
